Path2Models BMID000000141342: Terpenoid backbone biosynthesis
Organism: Caulobacter crescentus (strain ATCC 19089 / CB15)
16 reactions and 25 genes.
The model assigns no subsystems; reactions are grouped by the KEGG pathway of their KEGG reaction, so a group may be only a fragment of its pathway. Arrows are two-way because the pipeline did not curate directions.

- CoA + acetoacetyl-CoA(4-) <=> 2 acetyl-CoA(4-) in the intracellular. Acetyl-CoA:acetyl-CoA C-acetyltransferase (EC 2.3.1.16, 2.3.1.9), encoded by CC_0077 or CC_0265 or CC_0510 or CC_0779 or CC_0894 or CC_1432 or CC_1967 or CC_3111 or CC_3462. KEGG R00238.
- H(+) + pyruvate + D-glyceraldehyde 3-phosphate <=> CO(2) + 1-deoxy-D-xylulose 5-phosphate(2-) in the intracellular. 1-Deoxy-D-xylulose-5-phosphate pyruvate-lyase (carboxylating) (EC 2.2.1.7), encoded by CC_2068 or MetaCyc_CC2068_MONOMER. KEGG R05636.
- H(+) + NADPH + 1-deoxy-D-xylulose 5-phosphate(2-) <=> 2-C-methyl-D-erythritol 4-phosphate(2-) + NADP(+) in the intracellular. 1-Deoxy-D-xylulose-5-phosphate isomeroreductase (EC 1.1.1.267), encoded by CC_1917 or MetaCyc_CC1917_MONOMER. KEGG R05688.
- H(+) + diphosphate(3-) + 4-CDP-2-C-methyl-D-erythritol(2-) <=> H(+) + 2-C-methyl-D-erythritol 4-phosphate(2-) + CTP(3-) in the intracellular. CTP: 2-C-Methyl-D-erythritol 4-phosphate cytidylyltransferase (EC 2.7.7.60), encoded by CC_1738. KEGG R05633.
- Dimethylallyl diphosphate + H2O + NADP(+) <=> H(+) + NADPH + 1-hydroxy-2-methyl-2-(E)-butenyl 4-diphosphate in the intracellular. dimethyallyl diphosphate:NADP+ oxidoreductase (EC 1.17.1.2), encoded by CC_3361 or MetaCyc_CC3361_MONOMER. KEGG R07219.
- H(+) + 2-C-methyl-D-erythritol 2,4-cyclic diphosphate(2-) + 2 reduced ferredoxin <=> 2 oxidized ferredoxin + H2O + 1-hydroxy-2-methyl-2-(E)-butenyl 4-diphosphate in the intracellular. (E)-4-hydroxy-3-methylbut-2-en-1-yl-diphosphate:oxidized ferredoxin oxidoreductase (hydrating) (EC 1.17.7.1), encoded by CC_0851 or MetaCyc_CC0851_MONOMER. KEGG R08689.
- Dimethylallyl diphosphate + H2O + NAD(+) <=> H(+) + NADH(2-) + 1-hydroxy-2-methyl-2-(E)-butenyl 4-diphosphate in the intracellular. R08210 (EC 1.17.1.2), encoded by CC_3361. KEGG R08210.
- H2O + NADP(+) + Isopentenyl diphosphate <=> H(+) + NADPH + 1-hydroxy-2-methyl-2-(E)-butenyl 4-diphosphate in the intracellular. isopentenyl-diphosphate:NAD(P)+ oxidoreductase (EC 1.17.1.2), encoded by CC_3361. KEGG R05884.
- H2O + NAD(+) + Isopentenyl diphosphate <=> H(+) + NADH(2-) + 1-hydroxy-2-methyl-2-(E)-butenyl 4-diphosphate in the intracellular. isopentenyl-diphosphate:NAD+ oxidoreductase (EC 1.17.1.2), encoded by CC_3361. KEGG R08209.
- H(+) + 4-CDP-2-C-methyl-D-erythritol 2-phosphate + ADP <=> 4-CDP-2-C-methyl-D-erythritol(2-) + ATP in the intracellular. ATP:4-(Cytidine 5'-diphospho)-2-C-methyl-D-erythritol 2-phosphotransferase (EC 2.7.1.148), encoded by CC_1336 or MetaCyc_CC1336_MONOMER. KEGG R05634.
- 4-CDP-2-C-methyl-D-erythritol 2-phosphate <=> 2-C-methyl-D-erythritol 2,4-cyclic diphosphate(2-) + CMP in the intracellular. 2-Phospho-4-(cytidine 5'-diphospho)-2-C-methyl-D-erythritol CMP-lyase (cyclizing) (EC 4.6.1.12), encoded by CC_1738. KEGG R05637.
- Dimethylallyl diphosphate <=> Isopentenyl diphosphate in the intracellular. Isopentenyl-diphosphate delta3-delta2-isomerase (EC 5.3.3.2), no gene assigned. KEGG R01123.
- Dimethylallyl diphosphate + Isopentenyl diphosphate <=> Geranyl diphosphate + diphosphate(3-) in the intracellular. GPPSYN-RXN (EC 2.5.1.1, 2.5.1.10, 2.5.1.29), encoded by CC_2069 or MetaCyc_CC2069_MONOMER. KEGG R01658.
- Geranyl diphosphate + Isopentenyl diphosphate <=> diphosphate(3-) + Farnesyl diphosphate in the intracellular. Geranyl-diphosphate:isopentenyl-diphosphate geranyltrans-transferase (EC 2.5.1.1, 2.5.1.10, 2.5.1.29), encoded by CC_2069 or MetaCyc_CC2069_MONOMER. KEGG R02003.
- Farnesyl diphosphate + 8 Isopentenyl diphosphate <=> 8 diphosphate(3-) + Undecaprenyl diphosphate in the intracellular. (2E,6E)-farnesyl-diphosphate:isopentenyl-diphosphate cistransferase (adding 8 isopentenyl units) (EC 2.5.1.31), encoded by CC_1919 or MetaCyc_CC1919_MONOMER. KEGG R06447.
- Farnesyl diphosphate + 5 Isopentenyl diphosphate <=> 5 diphosphate(3-) + all-trans-Octaprenyl diphosphate in the intracellular. (2E,6E)-farnesyl-diphosphate:isopentenyl-diphosphate farnesyltranstransferase (adding 5 isopentenyl units) (EC 2.5.1.90), encoded by CC_2113. KEGG R09248.